A KEGG organism pathway
Organism: Acidovorax sp. FHTAMBA (Prokaryotes > Bacteria > Betaproteobacteria > Acidovorax)
Derived from the reference map by orthology, which does not show that the pathway is active here.
Only part of this genome's gene assignments is listed here.

[Genes]
* polA (AAFF19_06990): DNA polymerase I [K02335; EC 2.7.7.7]
* dnaN (AAFF19_01215): DNA polymerase III subunit beta [K02338; EC 2.7.7.7]
* rnhA (AAFF19_15295): ribonuclease HI [K03469; EC 3.1.26.4]
* rnhB (AAFF19_15555): ribonuclease HII [K03470; EC 3.1.26.4]

This pathway is DNA replication - Acidovorax sp. FHTAMBA.
KEGG pathway acix03030
Class: Genetic Information Processing > Replication and repair
